Fatty acid elongation in Streptomyces avermitilis (strain ATCC 31267 / DSM 46492 / JCM 5070 / NCIMB 12804 / NRRL 8165 / MA-4680)
Subsystem of Path2Models BMID000000141877, a genome-scale metabolic model of Streptomyces avermitilis (strain ATCC 31267 / DSM 46492 / JCM 5070 / NCIMB 12804 / NRRL 8165 / MA-4680). It holds 26 reactions and 42 genes.
The model assigns no subsystems; reactions are grouped by the KEGG pathway of their KEGG reaction, so a group may be only a fragment of its pathway. Arrows are two-way because the pipeline did not curate directions.

1. butanoyl-CoA:acetyl-CoA C-butanoyltransferase, EC 2.3.1.155, 2.3.1.16, 2.3.1.9
   CoA + 3-oxohexanoyl-CoA <-> acetyl-CoA(4-) + butanoyl-CoA  (intracellular)
   Genes: SAVERM_RS06680 [SAV_1242] or SAVERM_RS07380 [SAV_1384] or SAVERM_RS08895 [SAV_1681] or SAVERM_RS14845 [SAV_2856] or SAVERM_RS18145 [SAV_3512] or SAVERM_RS30120 [SAV_5842] or SAVERM_RS31905 [SAV_6199] or SAVERM_RS08505 [SAV_1604] or SAVERM_RS11705 [SAV_2233] or SAVERM_RS30240 [SAV_5866] or SAVERM_RS36100 [SAV_7026]

2. Hexanoyl-CoA:acetyl-CoA C-acyltransferase, EC 2.3.1.155, 2.3.1.16, 2.3.1.9
   CoA + 3-oxooctanoyl-CoA <-> acetyl-CoA(4-) + hexanoyl-CoA  (intracellular)
   Genes: SAVERM_RS08505 [SAV_1604] or SAVERM_RS11705 [SAV_2233] or SAVERM_RS30240 [SAV_5866] or SAVERM_RS36100 [SAV_7026]

3. Octanoyl-CoA:acetyl-CoA C-acyltransferase, EC 2.3.1.155, 2.3.1.16, 2.3.1.9
   CoA + 3-oxodecanoyl-CoA <-> acetyl-CoA(4-) + octanoyl-CoA(4-)  (intracellular)
   Genes: SAVERM_RS08505 [SAV_1604] or SAVERM_RS11705 [SAV_2233] or SAVERM_RS30240 [SAV_5866] or SAVERM_RS36100 [SAV_7026]

4. Decanoyl-CoA:acetyl-CoA C-acyltransferase, EC 2.3.1.155, 2.3.1.16, 2.3.1.9
   CoA + 3-oxolauroyl-CoA <-> acetyl-CoA(4-) + decanoyl-CoA  (intracellular)
   Genes: SAVERM_RS08505 [SAV_1604] or SAVERM_RS11705 [SAV_2233] or SAVERM_RS30240 [SAV_5866] or SAVERM_RS36100 [SAV_7026]

5. Lauroyl-CoA:acetyl-CoA C-acyltransferase, EC 2.3.1.155, 2.3.1.16, 2.3.1.9
   CoA + 3-oxotetradecanoyl-CoA <-> acetyl-CoA(4-) + lauroyl-CoA(4-)  (intracellular)
   Genes: SAVERM_RS08505 [SAV_1604] or SAVERM_RS11705 [SAV_2233] or SAVERM_RS30240 [SAV_5866] or SAVERM_RS36100 [SAV_7026]

6. myristoyl-CoA:acetylCoA C-myristoyltransferase, EC 2.3.1.155, 2.3.1.16, 2.3.1.9
   CoA + 3-oxopalmitoyl-CoA(4-) <-> acetyl-CoA(4-) + myristoyl-CoA(4-)  (intracellular)
   Genes: SAVERM_RS08505 [SAV_1604] or SAVERM_RS11705 [SAV_2233] or SAVERM_RS30240 [SAV_5866] or SAVERM_RS36100 [SAV_7026]

7. trans-Tetradec-2-enoyl-CoA reductase, EC 1.3.1.38, 1.3.1.8
   H(+) + NADPH + trans-tetradec-2-enoyl-CoA <-> myristoyl-CoA(4-) + NADP(+)  (intracellular)
   Genes: SAVERM_RS07365 [SAV_1381] or SAVERM_RS27255 [SAV_5280] or SAVERM_RS33985 [SAV_6614]

8. hexadecanoyl-CoA:NADP+ trans-2-oxidoreductase, EC 1.3.1.38, 1.3.1.8
   H(+) + (E)-hexadec-2-enoyl-CoA + NADPH <-> NADP(+) + palmitoyl-CoA  (intracellular)
   Genes: SAVERM_RS07365 [SAV_1381] or SAVERM_RS27255 [SAV_5280] or SAVERM_RS33985 [SAV_6614]

9. trans-Dodec-2-enoyl-CoA reductase, EC 1.3.1.38, 1.3.1.8
   H(+) + NADPH + trans-dodec-2-enoyl-CoA(4-) <-> lauroyl-CoA(4-) + NADP(+)  (intracellular)
   Genes: SAVERM_RS07365 [SAV_1381] or SAVERM_RS27255 [SAV_5280] or SAVERM_RS33985 [SAV_6614]

10. trans-Dec-2-enoyl-CoA reductase, EC 1.3.1.38, 1.3.1.8
   H(+) + trans-dec-2-enoyl-CoA + NADPH <-> decanoyl-CoA + NADP(+)  (intracellular)
   Genes: SAVERM_RS07365 [SAV_1381] or SAVERM_RS27255 [SAV_5280] or SAVERM_RS33985 [SAV_6614]

11. trans-Oct-2-enoyl-CoA reductase, EC 1.3.1.38, 1.3.1.8
   H(+) + NADPH + trans-oct-2-enoyl-CoA <-> octanoyl-CoA(4-) + NADP(+)  (intracellular)
   Genes: SAVERM_RS07365 [SAV_1381] or SAVERM_RS27255 [SAV_5280] or SAVERM_RS33985 [SAV_6614]

12. trans-Hex-2-enoyl-CoA reductase, EC 1.3.1.38, 1.3.1.8
   H(+) + NADPH + trans-hex-2-enoyl-CoA <-> NADP(+) + hexanoyl-CoA  (intracellular)
   Genes: SAVERM_RS07365 [SAV_1381] or SAVERM_RS27255 [SAV_5280] or SAVERM_RS33985 [SAV_6614]

13. acyl-CoA:NADP+ 2-oxidoreductase, EC 1.3.1.37, 1.3.1.38, 1.3.1.8, 1.3.1.93
   H(+) + trans-2,3-didehydroacyl-CoA + NADPH <-> acyl-CoA + NADP(+)  (intracellular)
   Genes: MetaCyc_GJU1_1923_MONOMER or MetaCyc_GJU1_2911_MONOMER

14. Palmitoyl-CoA hydrolase, EC 3.1.2.2, 3.1.2.22
   H2O + palmitoyl-CoA <-> H(+) + palmitate + CoA  (intracellular)
   Genes: SAVERM_RS08350 [SAV_1575] or tesB [SAV_5281] or SAVERM_RS06765 [SAV_1259] or SAVERM_RS08500 [SAV_1603] or SAVERM_RS09750 [SAV_1848] or SAVERM_RS02385 [SAV_377] or SAVERM_RS24865 [SAV_4818] or SAVERM_RS28705 [SAV_5562] or SAVERM_RS03515 [SAV_605] or SAVERM_RS31265 [SAV_6069] or SAVERM_RS33975 [SAV_6612]

15. (S)-hydroxyhexanoyl-CoA:NAD+ oxidoreductase, EC 1.1.1.211, 1.1.1.35
   H(+) + NADH(2-) + 3-oxohexanoyl-CoA <-> (S)-3-hydroxyhexanoyl-CoA + NAD(+)  (intracellular)
   Genes: SAVERM_RS08890 [SAV_1680]

16. (S)-Hydroxyhexanoyl-CoA hydro-lyase, EC 4.2.1.-, 4.2.1.17, 4.2.1.74
   H2O + trans-hex-2-enoyl-CoA <-> (S)-3-hydroxyhexanoyl-CoA  (intracellular)
   Genes: SAVERM_RS06695 [SAV_1245] or SAVERM_RS08890 [SAV_1680] or SAVERM_RS19955 [SAV_3863] or SAVERM_RS31925 [SAV_6203] or SAVERM_RS04075 [SAV_717] or SAVERM_RS37070 [SAV_7216]

17. (S)-hydroxyoctanoyl-CoA:NAD+ oxidoreductase, EC 1.1.1.211, 1.1.1.35
   H(+) + NADH(2-) + 3-oxooctanoyl-CoA <-> (S)-3-hydroxyoctanoyl-CoA + NAD(+)  (intracellular)
   Genes: SAVERM_RS08890 [SAV_1680]

18. (S)-Hydroxyoctanoyl-CoA hydro-lyase, EC 4.2.1.17, 4.2.1.74
   H2O + trans-oct-2-enoyl-CoA <-> (S)-3-hydroxyoctanoyl-CoA  (intracellular)
   Genes: SAVERM_RS06695 [SAV_1245] or SAVERM_RS08890 [SAV_1680] or SAVERM_RS19955 [SAV_3863] or SAVERM_RS31925 [SAV_6203] or SAVERM_RS04075 [SAV_717] or SAVERM_RS37070 [SAV_7216]

19. (S)-hydroxydecanoyl-CoA:NAD+ oxidoreductase, EC 1.1.1.211, 1.1.1.35
   H(+) + NADH(2-) + 3-oxodecanoyl-CoA <-> (S)-3-hydroxydecanoyl-CoA + NAD(+)  (intracellular)
   Genes: SAVERM_RS08890 [SAV_1680]

20. (S)-Hydroxydecanoyl-CoA hydro-lyase, EC 4.2.1.17, 4.2.1.74
   H2O + trans-dec-2-enoyl-CoA <-> (S)-3-hydroxydecanoyl-CoA  (intracellular)
   Genes: SAVERM_RS06695 [SAV_1245] or SAVERM_RS08890 [SAV_1680] or SAVERM_RS19955 [SAV_3863] or SAVERM_RS31925 [SAV_6203] or SAVERM_RS04075 [SAV_717] or SAVERM_RS37070 [SAV_7216] or MetaCyc_GJU1_497_MONOMER or MetaCyc_GJU1_641_MONOMER or MetaCyc_GJU1_1676_MONOMER or MetaCyc_GJU1_2807_MONOMER or MetaCyc_GJU1_3144_MONOMER or MetaCyc_GJU1_3351_MONOMER or MetaCyc_GJU1_3838_MONOMER or MetaCyc_GJU1_3858_MONOMER or MetaCyc_GJU1_6509_MONOMER

21. (S)-3-hydroxydodecanoyl-CoA:NAD+ oxidoreductase, EC 1.1.1.211, 1.1.1.35
   H(+) + NADH(2-) + 3-oxolauroyl-CoA <-> (S)-3-hydroxylauroyl-CoA + NAD(+)  (intracellular)
   Genes: SAVERM_RS08890 [SAV_1680]

22. (S)-3-Hydroxydodecanoyl-CoA hydro-lyase, EC 4.2.1.17, 4.2.1.74
   H2O + trans-dodec-2-enoyl-CoA(4-) <-> (S)-3-hydroxylauroyl-CoA  (intracellular)
   Genes: SAVERM_RS06695 [SAV_1245] or SAVERM_RS08890 [SAV_1680] or SAVERM_RS19955 [SAV_3863] or SAVERM_RS31925 [SAV_6203] or SAVERM_RS04075 [SAV_717] or SAVERM_RS37070 [SAV_7216]

23. (S)-3-Hydroxytetradecanoyl-CoA:NAD+ oxidoreductase, EC 1.1.1.211, 1.1.1.35
   H(+) + NADH(2-) + 3-oxotetradecanoyl-CoA <-> (S)-3-hydroxytetradecanoyl-CoA + NAD(+)  (intracellular)
   Genes: SAVERM_RS08890 [SAV_1680]

24. (S)-3-Hydroxytetradecanoyl-CoA hydro-lyase, EC 4.2.1.17, 4.2.1.74
   H2O + trans-tetradec-2-enoyl-CoA <-> (S)-3-hydroxytetradecanoyl-CoA  (intracellular)
   Genes: SAVERM_RS06695 [SAV_1245] or SAVERM_RS08890 [SAV_1680] or SAVERM_RS19955 [SAV_3863] or SAVERM_RS31925 [SAV_6203] or SAVERM_RS04075 [SAV_717] or SAVERM_RS37070 [SAV_7216]

25. (S)-3-Hydroxyhexadecanoyl-CoA:NAD+ oxidoreductase, EC 1.1.1.211, 1.1.1.35
   H(+) + NADH(2-) + 3-oxopalmitoyl-CoA(4-) <-> NAD(+) + (S)-3-hydroxypalmitoyl-CoA  (intracellular)
   Genes: SAVERM_RS08890 [SAV_1680]

26. (S)-3-Hydroxyhexadecanoyl-CoA hydro-lyase, EC 4.2.1.17, 4.2.1.74
   H2O + (E)-hexadec-2-enoyl-CoA <-> (S)-3-hydroxypalmitoyl-CoA  (intracellular)
   Genes: SAVERM_RS06695 [SAV_1245] or SAVERM_RS08890 [SAV_1680] or SAVERM_RS19955 [SAV_3863] or SAVERM_RS31925 [SAV_6203] or SAVERM_RS04075 [SAV_717] or SAVERM_RS37070 [SAV_7216]

Genes: SAVERM_RS06680, SAVERM_RS07380, SAVERM_RS08895, SAVERM_RS14845, SAVERM_RS18145, SAVERM_RS30120, SAVERM_RS31905, SAVERM_RS08505, SAVERM_RS11705, SAVERM_RS30240, SAVERM_RS36100, SAVERM_RS08890, SAVERM_RS06695, SAVERM_RS19955, SAVERM_RS31925, SAVERM_RS04075, SAVERM_RS37070, MetaCyc_GJU1_497_MONOMER, MetaCyc_GJU1_641_MONOMER, MetaCyc_GJU1_1676_MONOMER, MetaCyc_GJU1_2807_MONOMER, MetaCyc_GJU1_3144_MONOMER, MetaCyc_GJU1_3351_MONOMER, MetaCyc_GJU1_3838_MONOMER, MetaCyc_GJU1_3858_MONOMER, MetaCyc_GJU1_6509_MONOMER, SAVERM_RS08350, tesB, SAVERM_RS06765, SAVERM_RS08500, SAVERM_RS09750, SAVERM_RS02385, SAVERM_RS24865, SAVERM_RS28705, SAVERM_RS03515, SAVERM_RS31265, SAVERM_RS33975, SAVERM_RS07365, SAVERM_RS27255, SAVERM_RS33985, MetaCyc_GJU1_1923_MONOMER, MetaCyc_GJU1_2911_MONOMER